Sulfur metabolism in an organism or community that the file does not name
Subsystem of HOT1A3_5OrMore_nogap_model_SEED_model (wosnat/HOT1A3-model), a genome-scale metabolic model of an organism or community that the file does not name. It holds 3 reactions and 4 genes.
The model file names no subsystems; reactions are grouped by the subsystem or pathway that their identifiers have in BiGG, VMH, KEGG or MetaCyc, so a group may be only a fragment of its pathway.

- 3 H2O + 3 NADP + H2S <=> 3 NADPH + 3 H+ + Sulfite in the cytosol_0. hydrogen-sulfide:NADP+ oxidoreductase (EC 1.8.1.2, 1.8.2.2), encoded by ACZ81_RS16290 or ACZ81_RS16285.
- HCN + H2S2O3 <=> H+ + Sulfite + Thiocyanate in the cytosol_0. thiosulfate:cyanide sulfurtranserase (EC 2.8.1.1), encoded by ACZ81_RS00320.
- 3-phosphoadenylylsulfate + trdrd => Adenosine 3-5-bisphosphate + H+ + Sulfite + trdox in the cytosol_0. adenosine 3 5 bisphosphate sulfite oxidized thioredoxin oxidoreductase 3 phosphoadenosine 5 phosphosulfate forming (EC 1.8.4.8), encoded by ACZ81_RS16280.